A KEGG organism pathway
Organism: Microbacterium sp. SGAir0570 (Prokaryotes > Bacteria > Actinomycetota > Microbacterium)
Projected from a reference pathway through KEGG orthologs, so not all of it need apply to this organism.

## Reactions
* OPC8-CoA => trans-2-Enoyl-OPC8-CoA. OPC8-CoA + FAD <=> trans-2-Enoyl-OPC8-CoA + FADH2 (R07888, EC 1.3.3.6). Catalysed by acyl-CoA oxidase: C1N74_01315.
* 3-Oxo-OPC8-CoA => OPC6-CoA. OPC6-CoA + Acetyl-CoA <=> CoA + 3-Oxo-OPC8-CoA (R07891, EC 2.3.1.16). Catalysed by acetyl-CoA acyltransferase: C1N74_06645.
* OPC6-CoA => trans-2-Enoyl-OPC6-CoA. OPC6-CoA + FAD <=> trans-2-Enoyl-OPC6-CoA + FADH2 (R07892, EC 1.3.3.6). Catalysed by acyl-CoA oxidase: C1N74_01315.
* 3-Oxo-OPC6-CoA => OPC4-CoA. OPC4-CoA + Acetyl-CoA <=> CoA + 3-Oxo-OPC6-CoA (R07895, EC 2.3.1.16). Catalysed by acetyl-CoA acyltransferase: C1N74_06645.
* OPC4-CoA => trans-2-Enoyl-OPC4-CoA. OPC4-CoA + FAD <=> trans-2-Enoyl-OPC4-CoA + FADH2 (R07896, EC 1.3.3.6). Catalysed by acyl-CoA oxidase: C1N74_01315.
* 3-Oxo-OPC4-CoA => (+)-7-Isojasmonic acid CoA. (+)-7-Isojasmonic acid CoA + Acetyl-CoA <=> CoA + 3-Oxo-OPC4-CoA (R07899, EC 2.3.1.16). Catalysed by acetyl-CoA acyltransferase: C1N74_06645.

This pathway is alpha-Linolenic acid metabolism - Microbacterium sp. SGAir0570.
KEGG pathway mics00592
Class: Metabolism > Lipid metabolism
